Folate biosynthesis in Campylobacter jejuni subsp. jejuni serotype O:23/36 (strain 81-176)
Subsystem of Path2Models BMID000000142013, a genome-scale metabolic model of Campylobacter jejuni subsp. jejuni serotype O:23/36 (strain 81-176). It holds 20 reactions and 15 genes.
The model assigns no subsystems; reactions are grouped by the KEGG pathway of their KEGG reaction, so a group may be only a fragment of its pathway. Arrows are two-way because the pipeline did not curate directions.

- chorismate(2-) + L-glutamine zwitterion <=> 4-amino-4-deoxychorismate(1-) + L-glutamate in the intracellular. chorismate:L-glutamine aminotransferase (EC 2.6.1.85), encoded by CJJ81176_0877 or CJJ81176_0878.
- H(+) + pyruvate + 4-aminobenzoate <=> 4-amino-4-deoxychorismate(1-) in the intracellular. 4-amino-4-deoxychorismate pyruvate-lyase (EC 4.1.3.38), encoded by CJJ81176_0878.
- Tetrahydrofolyl-[Glu](n) + ATP + L-glutamate <=> Tetrahydrofolyl-[Glu](n) + ADP + phosphate in the intracellular. Tetrahydrofolyl-[Glu](n):L-glutamate gamma-ligase (ADP-forming) (EC 6.3.2.17), encoded by CJJ81176_1106.
- ATP + (6S)-5,6,7,8-tetrahydrofolate + L-glutamate <=> a tetrahydrofolate-glutamate + ADP + phosphate in the intracellular. Tetrahydrofolate:L-glutamate gamma-ligase (ADP-forming) (EC 6.3.2.17), encoded by CJJ81176_1106.
- H(+) + dihydrofolate(2-) + ADP + phosphate <=> ATP + L-glutamate + 7,8-dihydropteroate in the intracellular. 7,8-dihydropteroate:L-glutamate ligase (ADP-forming) (EC 6.3.2.12, 6.3.2.17), encoded by CJJ81176_1106.
- 2-Amino-4-hydroxy-6-hydroxymethyl-7,8-dihydropteridine diphosphate + 4-aminobenzoate <=> diphosphate(3-) + 7,8-dihydropteroate in the intracellular. 2-amino-4-hydroxy-6-hydroxymethyl-7,8-dihydropteridine-diphosphate:4-aminobenzoate 2-amino-4-hydroxydihydropteridine-6-methenyltransferase (EC 2.5.1.15), encoded by CJJ81176_0613.
- H2O + 7,8-dihydropteroate <=> 4-aminobenzoate + 2-amino-6-(hydroxymethyl)-7,8-dihydropteridin-4-ol in the intracellular. 2-amino-4-hydroxy-6-hydroxymethyl-7,8-dihydropteridine:4-aminobenzoate 2-amino-4-hydroxydihydropteridine-6-methenyltransferase (EC 2.5.1.15), encoded by CJJ81176_0613.
- H(+) + 2-Amino-4-hydroxy-6-hydroxymethyl-7,8-dihydropteridine diphosphate + AMP <=> ATP + 2-amino-6-(hydroxymethyl)-7,8-dihydropteridin-4-ol in the intracellular. ATP:2-amino-4-hydroxy-6-hydroxymethyl-7,8-dihydropteridine 6'-pyrophosphotransferase (EC 2.7.6.3), encoded by CJJ81176_0103.
- 7,8-dihydroneopterin <=> glycolaldehyde + 2-amino-6-(hydroxymethyl)-7,8-dihydropteridin-4-ol in the intracellular. 2-amino-4-hydroxy-6-(D-erythro-1,2,3-trihydroxypropyl)-7,8-dihydropteridine glycolaldehyde-lyase (EC 4.1.2.25), encoded by CJJ81176_0380.
- H2O + GTP <=> diphosphate(3-) + cyclic pyranopterin monophosphate hydrate in the intracellular. GTP 8,9-lyase (cyclic pyranopterin monophosphate-forming) (EC 4.1.99.18), encoded by CJJ81176_0197 or CJJ81176_0279.
- cyclic pyranopterin monophosphate hydrate + 2 a sulfur acceptor <=> Molybdopterin in the intracellular. R09395, encoded by CJJ81176_1509 or CJJ81176_1510.
- H(+) + 6-pyruvoyl-5,6,7,8-tetrahydropterin + NADPH <=> 6-lactoyl-5,6,7,8-tetrahydropterin + NADP(+) in the intracellular. 6-Lactoyl-5,6,7,8-tetrahydropterin:NADP+ 2'-oxidoreductase (EC 1.1.1.153, 1.1.1.220), encoded by CJJ81176_0196.
- 3 H(+) + 7-cyano-7-deazaguanine + 2 NADPH <=> 7-ammoniomethyl-7-deazaguanine + 2 NADP(+) in the intracellular. 7-aminomethyl-7-carbaguanine:NADP+ oxidoreductase (EC 1.7.1.13), encoded by CJJ81176_0020.
- H(+) + H2O + GTP <=> Formamidopyrimidine nucleoside triphosphate in the intracellular. GTP 8,9-hydrolase (EC 3.5.4.16), encoded by CJJ81176_0225.
- H2O + Formamidopyrimidine nucleoside triphosphate <=> 2 H(+) + formate + triaminopyrimidine triphosphate in the intracellular. formamidopyrimidine nucleoside triphosphate amidohydrolase (EC 3.5.4.16), encoded by CJJ81176_0225.
- H(+) + triaminopyrimidine triphosphate <=> 2,5-Diamino-6-(5'-triphosphoryl-3',4'-trihydroxy-2'-oxopentyl)- amino-4-oxopyrimidine in the intracellular. 2,5-Diaminopyrimidine nucleoside triphosphate mutase (EC 3.5.4.16), encoded by CJJ81176_0225.
- H(+) + H2O + 7,8-dihydroneopterin 3'-triphosphate(4-) <=> 2,5-Diamino-6-(5'-triphosphoryl-3',4'-trihydroxy-2'-oxopentyl)- amino-4-oxopyrimidine in the intracellular. 2-Amino-4-hydroxy-6-(erythro-1,2,3-trihydroxypropyl) dihydropteridine triphosphate hydrolase (EC 3.5.4.16), encoded by CJJ81176_0225.
- H(+) + H2O + 7-cyano-7-deazaguanine + ADP + phosphate <=> NH4(+) + ATP + 7-carboxy-7-deazaguanine in the intracellular. 7-carboxy-7-carbaguanine:ammonia ligase (ADP-forming) (EC 6.3.4.20), encoded by CJJ81176_0043.
- H(+) + triphosphate(4-) + 6-pyruvoyl-5,6,7,8-tetrahydropterin <=> H(+) + 7,8-dihydroneopterin 3'-triphosphate(4-) in the intracellular. 2-amino-4-hydroxy-6-(erythro-1,2,3-trihydroxypropyl) dihydropteridine triphosphate lyase (EC 4.2.3.12), encoded by CJJ81176_0195.
- H(+) + H2O + 7,8-dihydroneopterin 3'-triphosphate(4-) <=> 2 H(+) + 6-carboxy-5,6,7,8-tetrahydropterin + triphosphate(4-) + acetaldehyde in the intracellular. 7,8-dihydroneopterin 3'-triphosphate acetaldehyde-lyase (6-carboxy-5,6,7,8-tetrahydropterin and triphosphate-forming) (EC 4.1.2.50), encoded by CJJ81176_0195.

Genes: CJJ81176_0877, CJJ81176_0878, CJJ81176_1106, CJJ81176_0613, CJJ81176_0103, CJJ81176_0380, CJJ81176_0196, CJJ81176_0225, CJJ81176_0195, CJJ81176_0197, CJJ81176_0279, CJJ81176_1509, CJJ81176_1510, CJJ81176_0043, CJJ81176_0020